gimme_rna_output (diCenzo-GC/Tn-Core): Amino sugar and nucleotide sugar metabolism
Organism: an organism or community that the file does not name
6 reactions and 7 genes.
The model file names no subsystems; reactions are grouped by the subsystem or pathway that their identifiers have in BiGG, VMH, KEGG or MetaCyc, so a group may be only a fragment of its pathway.

1. Acetyl-CoA:D-glucosamine-1-phosphate N-acetyltransferase, EC 2.3.1.157
   D-Glucosamine1-phosphate + Acetyl-CoA -> H+ + CoA + N-Acetyl-D-glucosamine1-phosphate  (cytosol)
   Genes: smc00232 and smc00232
   Note: PROTEIN_ASSOCIATION:(glmU and glmU);KEGG_RID:R05332;PROTEIN_CLASS:2.3.1.4

2. UTP:N-acetyl-alpha-D-glucosamine-1-phosphate uridylyltransferase, EC 2.7.7.23
   N-Acetyl-D-glucosamine1-phosphate + UTP <-> PPi + UDP-N-acetylglucosamine  (cytosol)
   Genes: smc00232 and smc00232
   Note: PROTEIN_ASSOCIATION:(glmU and glmU);KEGG_RID:R00416;PROTEIN_CLASS:2.7.7.23

3. Phosphoenolpyruvate:UDP-N-acetyl-D-glucosamine, EC 2.5.1.7
   UDP-N-acetylglucosamine + Phosphoenolpyruvate -> H+ + Phosphate + UDP-N-acetylglucosamine enolpyruvate  (cytosol)
   Genes: smc02305
   Note: PROTEIN_ASSOCIATION:murA;KEGG_RID:R00660;PROTEIN_CLASS:2.5.1.7

4. UDP-N-acetylmuramate:NADP+ oxidoreductase, EC 1.1.1.158, 1.3.1.98
   NADP + UDP-MurNAc <-> H+ + NADPH + UDP-N-acetylglucosamine enolpyruvate  (cytosol)
   Genes: smc01868
   Note: PROTEIN_ASSOCIATION:murB;KEGG_RID:R03192;PROTEIN_CLASS:1.1.1.158

5. D-Glucosamine 1-phosphate 1,6-phosphomutase, EC 5.4.2.10
   D-Glucosamine1-phosphate <-> D-Glucosamine phosphate  (cytosol)
   Genes: smb21081 or smc00637
   Note: PROTEIN_ASSOCIATION:(manB or glmM);KEGG_RID:R02060;PROTEIN_CLASS:5.4.2.2

6. D-Glucosamine-6-phosphate ketol-isomerase(deaminating), EC 3.5.99.6
   H2O + D-Glucosamine phosphate -> D-fructose-6-phosphate + NH3  (cytosol)
   Genes: smb21218 or smc02877
   Note: PROTEIN_ASSOCIATION:(smb21218 or smc02877);KEGG_RID:R00765;PROTEIN_CLASS:3.5.99.6 Closed in the default model.

Genes: smc00232, smc02305, smb21081, smc00637, smb21218, smc02877, smc01868